One subsystem of Yoonia_vestfoldensis (zimmermann-kogadeeva-group/Practical_Metabolic_modelling), a genome-scale metabolic model of Yoonia vestfoldensis: 7 reactions and 8 genes.
The model file names no subsystems; reactions are grouped by the subsystem or pathway that their identifiers have in BiGG, VMH, KEGG or MetaCyc, so a group may be only a fragment of its pathway.

1. Malate synthase, EC 2.3.3.9
   Acetyl-CoA + Glyoxylate + H2O -> CoA + H+ + L-Malate  (cytosol)
   Genes: 314232_SAMN02436109_GCA_000152785_01400

2. Malic enzyme (NAD), EC 1.1.1.38, 1.1.1.39
   L-Malate + NAD+ -> CO2 + NADH + Pyruvate  (cytosol)
   Genes: 314232_SAMN02436109_GCA_000152785_01837

3. Malic enzyme (NADP), EC 1.1.1.40
   L-Malate + NADP+ -> CO2 + NADPH + Pyruvate  (cytosol)
   Genes: 314232_SAMN02436109_GCA_000152785_01837 or 314232_SAMN02436109_GCA_000152785_02320

4. Inorganic diphosphatase, EC 3.6.1.1
   H2O + Diphosphate -> H+ + 2 Phosphate  (cytosol)
   Genes: 314232_SAMN02436109_GCA_000152785_00503 or 314232_SAMN02436109_GCA_000152785_00654 or 314232_SAMN02436109_GCA_000152785_02536

5. Inorganic triphosphatase, EC 3.6.1.25
   H2O + Inorganic triphosphate -> H+ + Phosphate + Diphosphate  (cytosol)
   Genes: 314232_SAMN02436109_GCA_000152785_00503 or 314232_SAMN02436109_GCA_000152785_00654

6. Phosphoenolpyruvate carboxylase, EC 4.1.1.31
   CO2 + H2O + Phosphoenolpyruvate -> H+ + Oxaloacetate + Phosphate  (cytosol)
   Genes: 314232_SAMN02436109_GCA_000152785_01245

7. Phosphoenolpyruvate carboxykinase, EC 4.1.1.49
   ATP + Oxaloacetate -> ADP + CO2 + Phosphoenolpyruvate  (cytosol)
   Genes: 314232_SAMN02436109_GCA_000152785_02583

Subsystem: Anaplerotic Reactions